Cardiolipin Biosynthesis CL(18:0/16:0/22:6(4Z,7Z,10Z,13Z,16Z,19Z)/22:5(7Z,10Z,13Z,16Z,19Z)) (SMP0212185)

Organism: Homo sapiens
Category: Metabolite Pathway / Metabolic

Reactions among these elements:
1. Cytidine triphosphate + PA(18:0/16:0) => Pyrophosphate + CDP-DG(18:0/16:0); enzyme: Phosphatidate cytidylyltransferase 2 (CDS2)
2. Dihydroxyacetone phosphate + NADH => Glycerol 3-phosphate + NAD; enzyme: Glycerol-3-phosphate dehydrogenase [NAD(+)], cytoplasmic (GPD1)
3. CDP-DG(18:0/16:0) + Glycerol 3-phosphate => PGP(18:0/16:0) + Cytidine monophosphate; enzyme: CDP-diacylglycerol--glycerol-3-phosphate 3-phosphatidyltransferase, mitochondrial (PGS1)

Proteins:
Glycerol-3-phosphate dehydrogenase [NAD(+)], cytoplasmic (GPD1, P21695); 1-Acyl-sn-glycerol-3-phosphate acyltransferase epsilon (AGPAT5, Q9NUQ2); Phosphatidate cytidylyltransferase 2 (CDS2, O95674); CDP-diacylglycerol--glycerol-3-phosphate 3-phosphatidyltransferase, mitochondrial (PGS1, Q32NB8); Phosphatidylglycerophosphatase and protein-tyrosine phosphatase 1 (PTPMT1, Q8WUK0); Cardiolipin synthase (CRLS1, Q9UJA2); Glycerol-3-phosphate acyltransferase

Genes in the diagram:
GPAM

Metabolites:
CDP-DG(18:0/16:0); CDP-DG(22:6(4Z,7Z,10Z,13Z,16Z,19Z)/22:5(7Z,10Z,13Z,16Z,19Z)); Coenzyme A; Cytidine monophosphate; Cytidine triphosphate; Dihydroxyacetone phosphate; Glycerol 3-phosphate; Heptadecanoyl-CoA; Hydrogen Ion; LysoPA(18:0/0:0); NAD; NADH; PA(18:0/16:0); PG(16:0/16:0); PGP(18:0/16:0); Phosphate; Pyrophosphate; Water

Description:
Cardiolipin (CL) is an important component of the inner mitochondrial membrane where it constitutes about 20% of the total lipid composition. It is essential for the optimal function of numerous enzymes that are involved in mitochondrial energy metabolism (Wikipedia). Cardiolipin biosynthesis occurs mainly in the mitochondria, but there also exists an alternative synthesis route for CDP-diacylglycerol that takes place in the endoplasmic reticulum. This second route may supplement this pathway. All membrane-localized enzymes are coloured dark green in the image. First, dihydroxyacetone phosphate (or glycerone phosphate) from glycolysis is used by the cytosolic enzyme glycerol-3-phosphate dehydrogenase [NAD(+)] to synthesize sn-glycerol 3-phosphate. Second, the mitochondrial outer membrane enzyme glycerol-3-phosphate acyltransferase esterifies an acyl-group to the sn-1 position of sn-glycerol 3-phosphate to form 1-acyl-sn-glycerol 3-phosphate (lysophosphatidic acid or LPA). Third, the enzyme 1-acyl-sn-glycerol-3-phosphate acyltransferase converts LPA into phosphatidic acid (PA or 1,2-diacyl-sn-glycerol 3-phosphate) by esterifying an acyl-group to the sn-2 position of the glycerol backbone. PA is then transferred to the inner mitochondrial membrane to continue cardiolipin synthesis. Fourth, magnesium-dependent phosphatidate cytidylyltransferase catalyzes the conversion of PA into CDP-diacylglycerol. Fifth, CDP-diacylglycerol--glycerol-3-phosphate 3-phosphatidyltransferase synthesizes phosphatidylglycerophosphate (PGP). Sixth, phosphatidylglycerophosphatase and protein-tyrosine phosphatase dephosphorylates PGP to form phosphatidylglycerol (PG). Last, cardiolipin synthase catalyzes the synthesis of cardiolipin by transferring a phosphatidyl group from a second CDP-diacylglycerol to PG. It requires a divalent metal cation cofactor.

References:
PMID 16678169, PMID 21173190, PMID 22409430, PMID 18238778, PMID 24549054, PMID 7772607, PMID 14702039, PMID 17974005